Alanine, aspartate and glutamate metabolism in Homo sapiens
Subsystem of BtaSBML2964 (kaist-sbml/BtaSBML2964), a genome-scale metabolic model of Homo sapiens. It holds 39 reactions and 38 genes.

1. (S)-1-pyrroline-5-carboxylate:NAD+ oxidoreductase (MAR03822), EC 1.5.1.12
   1-pyrroline-5-carboxylate + 2 H2O + NAD+ -> glutamate + H+ + NADH  (mitochondria)
   Genes: ALDH4A1

2. L-glutamate:NAD+ oxidoreductase (deaminating) (MAR03802), EC 1.4.1.3
   AKG + 2 H+ + NADH + NH3 <-> glutamate + H2O + NAD+  (mitochondria)
   Genes: GLUD1
   Evidence: PMID 11254391, 3377777

3. L-glutamate:NADP+ oxidoreductase (deaminating) (MAR03804), EC 1.4.1.3
   AKG + 2 H+ + NADPH + NH3 <-> glutamate + H2O + NADP+  (mitochondria)
   Genes: GLUD1
   Evidence: PMID 11254391, 3377777

4. L-Aspartate:2-oxoglutarate aminotransferase (MAR03827), EC 2.6.1.1
   AKG + aspartate <-> glutamate + OAA  (mitochondria)
   Genes: GOT2
   Evidence: PMID 3207426, 7499788, 7719646

5. L-Alanine:2-oxoglutarate aminotransferase (MAR04109), EC 2.6.1.2
   AKG + alanine <-> glutamate + pyruvate  (mitochondria)
   Genes: GPT2
   Evidence: PMID 15663181, 2088925, 454616

6. 4-aminobutanoate:2-oxoglutarate aminotransferase (MAR04693), EC 2.6.1.19
   4-aminobutyrate + AKG <-> glutamate + succinate semialdehyde  (mitochondria)
   Genes: ABAT

7. succinate-semialdehyde:NADP+ oxidoreductase (MAR04287), EC 1.2.1.16
   H2O + NADP+ + succinate semialdehyde -> 2 H+ + NADPH + succinate  (mitochondria)
   Genes: LDHA
   Evidence: PMID 4066712, 7814412

8. succinate-semialdehyde:NAD+ oxidoreductase (MAR04285), EC 1.2.1.24, 1.2.1.16
   H2O + NAD+ + succinate semialdehyde -> 2 H+ + NADH + succinate  (mitochondria)
   Genes: ALDH5A1 or KIAA0319
   Evidence: PMID 3190233, 656447, 7616245, 7814412

9. Formation of 4-Hydroxy-Butyrate (MAR11565), EC 2.3.1.9
   H+ + NADH + succinate semialdehyde -> NAD+ + 4-Hydroxy-Butyrate  (mitochondria)
   Evidence: PMID 9553943, 3126356

10. L-Glutamine:pyruvate aminotransferase (MAR04197), EC 2.6.1.15, 2.6.1.63
   glutamine + pyruvate -> 2-oxoglutaramate + alanine  (mitochondria)
   Genes: KYAT3 or AADAT
   Evidence: PMID 12850267, 1296212, 3003500, 4762917, 4797019, 4822504, 5059882

11. 2-oxoglutaramate amidohydrolase (MAR04115), EC 3.5.1.3
   2-oxoglutaramate + H2O -> AKG + H+ + NH3  (mitochondria)
   Genes: NIT2
   Evidence: PMID 3003502, 319948, 4436326, 5114531, 894284

12. 3-sulfino-L-alanine:2-oxoglutarate aminotransferase (MAR03865), EC 2.6.1.1, 2.6.1.7
   3-sulfinoalanine + AKG + H+ -> 3-sulfinylpyruvic acid + glutamate  (mitochondria)
   Genes: GOT2

13. L-tyrosine:2-oxoglutarate aminotransferase (MAR06780), EC 2.6.1.5, 2.6.1.57, 2.6.1.1
   AKG + tyrosine -> 4-hydroxyphenylpyruvate + glutamate  (mitochondria)
   Genes: GOT2 or TAT

14. glutathione:NADP+ oxidoreductase (MAR03870), EC 1.8.1.7
   GSSG + H+ + NADPH -> 2 GSH + NADP+  (mitochondria)
   Genes: GSR
   Evidence: PMID 10708558, 10781871, 1154381, 12821209, 237922, 3003504, 31912, 4380255, 6170346, 8981046, 9621574

15. Carbon-dioxide:ammonia ligase (ADP-forming,carbamate-phosphorylating) (MAR03873), EC 6.3.4.16
   2 ATP + CO2 + H2O + NH3 -> 2 ADP + carbamoyl-phosphate + 2 H+ + Pi  (mitochondria)
   Genes: CPS1
   Evidence: PMID 15897806, 175068, 2893372, 3886433, 4347313, 7248316

16. MAR08654, EC 6.3.4.16
   2 ATP + HCO3- + NH3 -> 2 ADP + carbamoyl-phosphate + H+ + Pi  (mitochondria)
   Genes: CPS1

17. glutathione:NADP+ oxidoreductase (MAR04118), EC 1.8.1.7
   GSSG + H+ + NADPH -> 2 GSH + NADP+  (cytosol)
   Genes: GSR
   Evidence: PMID 10708558, 10781871, 1154381, 12821209, 237922, 3003504, 31912, 4380255, 6170346, 8981046, 9621574

18. MAR06972, EC 2.3.2.4
   5-oxoproline + GSH <-> gamma-glutamylglutathione  (cytosol)
   Genes: GGCT or GGACT
   Evidence: PMID 2570694, 6150932

19. MAR06968, EC 2.3.1.1
   CoA + H+ + N-acetyl-L-asparagine <-> acetyl-CoA + asparagine  (mitochondria)
   Genes: NAGS
   Evidence: PMID 12594532, 12459178

20. acetyl-CoA:L-aspartate N-acetyltransferase (MAR08626)
   acetyl-CoA + aspartate -> CoA + H+ + N-acetyl-L-aspartate  (mitochondria)
   Genes: ASPNAT

21. L-asparagine amidohydrolase (MAR03862), EC 3.4.19.5
   asparagine + H2O -> aspartate + H+ + NH3  (mitochondria)
   Genes: ASRGL1 or ASPG

22. MAR06969, EC 3.5.1.15
   H2O + N-acetyl-L-asparagine <-> acetate + asparagine  (cytosol)
   Genes: ASPA
   Evidence: PMID 10837925, 8252036

23. L-asparagine amidohydrolase (MAR04172), EC 3.5.1.1, 3.5.1.38
   asparagine + H2O -> aspartate + H+ + NH3  (cytosol)
   Genes: ASRGL1 or ASPG
   Evidence: PMID 4311065, 4894450

24. L-Citrulline:L-aspartate ligase (AMP-forming) (MAR03811), EC 6.3.4.5
   aspartate + ATP + citrulline -> AMP + argininosuccinate + H+ + PPi  (cytosol)
   Genes: ASS1
   Evidence: PMID 12055339, 518841, 6194510, 650761, 652976, 7776957

25. 2-(Nomega-L-arginino)succinate arginine-lyase (fumarate-forming) (MAR03813), EC 4.3.2.1
   arginine + fumarate <-> argininosuccinate  (cytosol)
   Genes: ASL or CRCP
   Evidence: PMID 11092456, 12055339

26. L-Aspartate:2-oxoglutarate aminotransferase (MAR03829), EC 2.6.1.1
   AKG + aspartate <-> glutamate + OAA  (cytosol)
   Genes: GOT1 or GOT1L1
   Evidence: PMID 3207426, 7499788, 7719646

27. L-Glutamate:ammonia ligase (ADP-forming) (MAR03890), EC 6.3.1.2
   ATP + glutamate + NH3 -> ADP + glutamine + Pi  (cytosol)
   Genes: GLUL or LGSN
   Evidence: PMID 11080211, 1356223, 14583610, 16213501, 7595668, 8838581, 9053810

28. L-glutamine amidohydrolase (MAR09802), EC 3.5.1.2, 3.5.1.38
   glutamine + H2O -> glutamate + H+ + NH3  (cytosol)
   Genes: GLS2 or GLS
   Evidence: PMID 11015561, 11130979, 17267261, 6704422

29. L-Alanine:2-oxoglutarate aminotransferase (MAR03899), EC 2.6.1.2
   AKG + alanine <-> glutamate + pyruvate  (cytosol)
   Genes: GPT
   Evidence: PMID 15663181, 2088925, 454616

30. L-glutamate 1-carboxy-lyase (4-aminobutanoate-forming) (MAR04690), EC 4.1.1.15
   glutamate + H+ -> 4-aminobutyrate + CO2  (cytosol)
   Genes: GAD1 or GAD2

31. MAR06970, EC 2.6.1.2
   (S)-2-aminobutanoate + AKG <-> 2-oxobutyrate + glutamate  (cytosol)
   Genes: GPT
   Evidence: PMID 6820415

32. L-Glutamine:pyruvate aminotransferase (MAR04196), EC 2.6.1.15, 2.6.1.63
   glutamine + pyruvate -> 2-oxoglutaramate + alanine  (cytosol)
   Genes: KYAT1
   Evidence: PMID 12850267, 1296212, 3003500, 4762917, 4797019, 4822504, 5059882

33. 2-oxoglutaramate amidohydrolase (MAR04114), EC 3.5.1.3
   2-oxoglutaramate + H2O -> AKG + H+ + NH3  (cytosol)
   Genes: NIT2
   Evidence: PMID 3003502, 319948, 4436326, 5114531, 894284

34. alanine racemase (MAR07642)
   D-alanine <-> alanine  (cytosol)
   Genes: PLPBP

35. L-aspartate:L-glutamine amido-ligase (AMP-forming) (MAR03903), EC 6.3.5.4
   aspartate + ATP + glutamine + H2O -> AMP + asparagine + glutamate + H+ + PPi  (cytosol)
   Genes: ASNS
   Evidence: PMID 4216348

36. L-aspartate ammonia-lyase (fumarate-forming) (MAR03831), EC 4.3.1.1
   aspartate -> fumarate + H+ + NH3  (cytosol)
   Genes: FH

37. MAR06971, EC 2.3.2.4
   (S)-2-aminobutanoate + 5-oxoproline <-> gamma-L-glutamyl-L-alpha-aminobutyrate  (cytosol)
   Genes: GGCT or GGACT
   Evidence: PMID 2570694, 6150932

38. D-Aspartate:oxygen oxidoreductase (deaminating) (MAR07641), EC 1.4.3.1
   D-aspartate + H2O + O2 -> H+ + H2O2 + NH3 + OAA  (peroxisome)
   Genes: DDO

39. N-Acetyl-L-aspartate amidohydrolase (MAR08628), EC 3.5.1.15
   H2O + N-acetyl-L-aspartate -> acetate + aspartate  (cytosol)
   Genes: ASPA